One subsystem of Path2Models BMID000000142004, a genome-scale metabolic model of Mycobacterium leprae (strain TN): 24 reactions and 13 genes.
The model assigns no subsystems; reactions are grouped by the KEGG pathway of their KEGG reaction, so a group may be only a fragment of its pathway. Arrows are two-way because the pipeline did not curate directions.

reaction | equation | compartment | EC | gene rule | PMID
R03898 | H2O + citraconate(2-) <=> D-erythro-3-methylmalate(2-) | intracellular | 4.2.1.35 | ML1684 or ML1685 | -
(2R,3S)-3-methylmalate:NAD+ oxidoreductase | NADH(2-) + CO(2) + 2-oxobutanoate <=> D-erythro-3-methylmalate(2-) + NAD(+) | intracellular | 1.1.1.85, 1.1.1.n5 | ML1691 | -
3-Isopropylmalate:NAD+ oxidoreductase | H(+) + NADH(2-) + (2S)-2-isopropyl-3-oxosuccinate(2-) <=> NAD(+) + (2R,3S)-3-isopropylmalate(2-) | intracellular | 1.1.1.85 | ML1691 | -
3-Isopropylmalate hydro-lyase | (2R,3S)-3-isopropylmalate(2-) <=> 2-isopropylmaleate(2-) + H2O | intracellular | 4.2.1.33 | ML1684 or ML1685 | -
2-Isopropylmalate hydro-lyase | (2S)-2-isopropylmalate(2-) <=> 2-isopropylmaleate(2-) + H2O | intracellular | 4.2.1.33 | ML1684 or ML1685 | -
L-leucine:NAD+ oxidoreductase (deaminating) | H(+) + NADH(2-) + NH4(+) + 4-methyl-2-oxopentanoate <=> L-leucine zwitterion + H2O + NAD(+) | intracellular | 1.4.1.9 | ML0866 | -
L-Leucine:2-oxoglutarate aminotransferase | 4-methyl-2-oxopentanoate + L-glutamate <=> L-leucine zwitterion + 2-oxoglutarate | intracellular | 2.6.1.42, 2.6.1.6, 2.6.1.67 | ML0866 | -
L-Valine:2-oxoglutarate aminotransferase | 3-methyl-2-oxobutanoate + L-glutamate <=> L-valine zwitterion + 2-oxoglutarate | intracellular | 2.6.1.42, 2.6.1.6 | ML0866 or ML2502 | -
L-Isoleucine:2-oxoglutarate aminotransferase | 2-oxoglutarate + L-isoleucine zwitterion <=> (S)-3-methyl-2-oxovalerate + L-glutamate | intracellular | 2.6.1.42, 2.6.1.67 | ML0866 | -
(R)-2,3-Dihydroxy-3-methylpentanoate hydro-lyase | H2O + (S)-3-methyl-2-oxovalerate <=> (2R,3R)-2,3-dihydroxy-3-methylpentanoate | intracellular | 4.2.1.9 | ML2608 | -
(R)-2,3-Dihydroxy-3-methylpentanoate:NADP+ oxidoreductase (isomerizing) | H(+) + (R)-3-hydroxy-3-methyl-2-oxopentanoate + NADPH <=> (2R,3R)-2,3-dihydroxy-3-methylpentanoate + NADP(+) | intracellular | 1.1.1.86 | ML1694 | -
(R)-2,3-Dihydroxy-3-methylbutanoate:NADP+ oxidoreductase (isomerizing) | H(+) + 3-hydroxy-3-methyl-2-oxobutanoate + NADPH <=> NADP(+) + 2,3-dihydroxy-3-methylbutanoate | intracellular | 1.1.1.86 | ML1694 | -
2,3-Dihydroxy-3-methylbutanoate hydro-lyase | 2,3-dihydroxy-3-methylbutanoate <=> H2O + 3-methyl-2-oxobutanoate | intracellular | 4.2.1.9 | ML2608 | -
acetyl-CoA:3-methyl-2-oxobutanoate C-acetyltransferase (thioester-hydrolysing, carboxymethyl-forming) | H2O + acetyl-CoA(4-) + 3-methyl-2-oxobutanoate <=> H(+) + CoA + (2S)-2-isopropylmalate(2-) | intracellular | 2.3.3.13, 4.1.3.12 | ML2324 | -
L-Valine:pyruvate aminotransferase | 3-methyl-2-oxobutanoate + L-alanine zwitterion <=> L-valine zwitterion + pyruvate | intracellular | 2.6.1.66 | ML2502 or ML0866 | -
pyruvate:2-oxobutanoate acetaldehydetransferase (decarboxylating) | H(+) + 2-oxobutanoate + pyruvate <=> (S)-2-hydroxy-2-ethyl-3-oxobutanoate + CO(2) | intracellular | 2.2.1.6, 4.1.3.18 | ML0354 or ML1695 or ML1696 or ML2083 | -
(S)-2-Aceto-2-hydroxybutanoate:NADP+ oxidoreductase (isomerizing) | (S)-2-hydroxy-2-ethyl-3-oxobutanoate <=> (R)-3-hydroxy-3-methyl-2-oxopentanoate | intracellular | 1.1.1.86, 5.4.99.3 | ML1694 | -
pyruvate:pyruvate acetaldehydetransferase (decarboxylating) | H(+) + 2 pyruvate <=> CO(2) + 2-acetyllactate | intracellular | 2.2.1.6, 4.1.3.18 | ML0354 or ML1695 or ML1696 or ML2083 | -
2-Acetolactate methylmutase | 3-hydroxy-3-methyl-2-oxobutanoate <=> 2-acetyllactate | intracellular | 1.1.1.86, 5.4.99.3 | ML1694 | -
R01652 | H(+) + (2S)-2-isopropyl-3-oxosuccinate(2-) <=> CO(2) + 4-methyl-2-oxopentanoate | intracellular | 1.1.1.85 | ML1691 | -
L-Valine:NAD+ oxidoreductase(deaminating) | H(+) + NADH(2-) + NH4(+) + 3-methyl-2-oxobutanoate <=> L-valine zwitterion + H2O + NAD(+) | intracellular | 1.4.1.23, 1.4.1.9 | ML0866 or ML2502 | -
L-Isoleucine:NAD+ oxidoreductase(deaminating) | H2O + L-isoleucine zwitterion + NAD(+) <=> H(+) + NADH(2-) + NH4(+) + (S)-3-methyl-2-oxovalerate | intracellular | 1.4.1.9 | ML0866 | -
L-threonine ammonia-lyase (2-oxobutanoate-forming) | NH4(+) + 2-oxobutanoate <=> L-threonine zwitterion | intracellular | 4.3.1.19 | ML1209 | -
(R)-2-Methylmalate hydro-lyase | H2O + citraconate(2-) <=> D-citramalate(2-) | intracellular | 4.2.1.35 | ML1684 or ML1685 | -

Subsystem: Valine, leucine and isoleucine biosynthesis